One subsystem of filtered-Reactions.tbl (DriesClose/Validation-PaRMMoSaHN), a genome-scale metabolic model of an organism or community that the file does not name: 3 reactions and 1 gene.

1. 3-oxoadipate:NAD+ oxidoreductase, EC 1.3.1.32
   H+ + NADH + Maleylacetate => NAD + 3-Oxoadipate  (cytosol)
   Genes: OCPOBL_13455
   KEGG R02988; MetaNetX MNXR107871

2. 3-oxoadipate:NADP+ oxidoreductase, EC 1.3.1.32
   H+ + NADPH + Maleylacetate => NADP + 3-Oxoadipate  (cytosol)
   Genes: OCPOBL_13455
   KEGG R02989; MetaNetX MNXR107872

3. maleylacetate reductase, EC 1.3.1.32
   H+ + NADH + 5-Methylmaleylacetate => NAD + 2-Methyl-3-oxoadipate  (cytosol)
   Genes: OCPOBL_13455

Subsystem: 4,5-dichlorocatechol degradation